Gut microbiome atlas model msp_0360: Phenylalanine, tyrosine and tryptophan biosynthesis
Organism: [Clostridium] asparagiforme == lavalense (metagenomic species pangenome msp_0360)
18 reactions.
The model file names no subsystems; reactions are grouped by the subsystem or pathway that their identifiers have in BiGG, VMH, KEGG or MetaCyc, so a group may be only a fragment of its pathway.

1. L-Serine hydro-lyase (adding indoleglycerol-phosphate) (rxn00474), EC 4.2.1.20
   L-Serine + indol => H2O + L-Tryptophan  (cytosol)

2. L-Arogenate hydro-lyase (decarboxylating) (rxn00490), EC 4.2.1.51, 4.2.1.91
   H+ + Pretyrosine => H2O + CO2 + L-Phenylalanine  (cytosol)

3. L-Aspartate:2-oxoglutarate aminotransferase (rxn01270), EC 2.6.1.57, 2.6.1.78
   Oxaloacetate + Pretyrosine <=> L-Aspartate + Prephenate  (cytosol)

4. Prephenate hydro-lyase (decarboxylating) (rxn01000), EC 4.2.1.51, 4.2.1.91
   H+ + Prephenate => H2O + CO2 + Phenylpyruvate  (cytosol)

5. Prephenate:NAD+ oxidoreductase(decarboxylating) (rxn01268), EC 1.3.1.12, 1.3.1.43, 1.3.1.52
   NAD + Prephenate => NADH + CO2 + p-hydroxyphenylpyruvate  (cytosol)

6. Phosphoenolpyruvate:D-erythrose-4-phosphate (rxn01332), EC 2.5.1.54, 4.1.2.15
   H2O + Phosphoenolpyruvate + D-Erythrose4-phosphate => Phosphate + H+ + DAHP  (cytosol)

7. 2-Dehydro-3-deoxy-D-arabino-heptonate 7-phosphate phosphate-lyase (rxn02212), EC 4.2.3.4, 4.6.1.3
   DAHP => Phosphate + H+ + 5-Dehydroquinate  (cytosol)

8. 3-Dehydroquinate hydro-lyase (rxn02213), EC 4.2.1.10
   5-Dehydroquinate => H2O + 3-Dehydroshikimate  (cytosol)

9. Shikimate:NADP+ 5-oxidoreductase (rxn01740), EC 1.1.1.25, 1.1.1.282
   NADP + Shikimate <=> NADPH + H+ + 3-Dehydroshikimate  (cytosol)

10. (1S,2R)-1-C-(indol-3-yl)glycerol 3-phosphate (rxn01682), EC 4.1.2.8, 4.2.1.20
   Glyceraldehyde3-phosphate + indol => Indoleglycerol phosphate  (cytosol)

11. ATP:shikimate 3-phosphotransferase (rxn01739), EC 2.7.1.71
   ATP + Shikimate => ADP + 3-phosphoshikimate  (cytosol)

12. Phosphoenolpyruvate:3-phosphoshikimate (rxn02476), EC 2.5.1.19
   Phosphoenolpyruvate + 3-phosphoshikimate <=> Phosphate + H+ + 5-O--1-Carboxyvinyl-3-phosphoshikimate  (cytosol)

13. 5-O-(1-Carboxyvinyl)-3-phosphoshikimate phosphate-lyase (rxn01255), EC 4.2.3.5
   5-O--1-Carboxyvinyl-3-phosphoshikimate => Phosphate + H+ + Chorismate  (cytosol)

14. Chorismate pyruvate-lyase (amino-accepting) (rxn00726), EC 4.1.3.27
   NH3 + Chorismate => H2O + Pyruvate + H+ + Anthranilate  (cytosol)

15. Chorismate pyruvate-lyase (amino-accepting) (rxn00727), EC 4.1.3.27
   L-Glutamine + Chorismate => Pyruvate + L-Glutamate + H+ + Anthranilate  (cytosol)

16. Chorismate pyruvatemutase (rxn01256), EC 5.4.99.5
   Chorismate => Prephenate  (cytosol)

17. N-(5-Phospho-beta-D-ribosyl)anthranilate ketol-isomerase (rxn02508), EC 5.3.1.24
   N-5-phosphoribosyl-anthranilate <=> 1-(2-carboxyphenylamino)-1-deoxyribulose 5-phosphate  (cytosol)

18. 1-(2-Carboxyphenylamino)-1-deoxy-D-ribulose-5-phosphate (rxn02507), EC 4.1.1.48
   H+ + 1-(2-carboxyphenylamino)-1-deoxyribulose 5-phosphate => H2O + CO2 + Indoleglycerol phosphate  (cytosol)